CoA synthesis in Streptococcus pneumoniae GA41538
Subsystem of AGORA2 Streptococcus pneumoniae GA41538, a genome-scale metabolic model of Streptococcus pneumoniae GA41538, version 2.01. It holds 9 reactions and 9 genes.

reaction | equation | compartment | EC | gene rule | PMID
ACPS1: acyl-carrier protein synthase | apoprotein + CoA => acyl carrier protein + H+ + adenosine 3,5-bismonophosphate(4-) | cytosol | 2.7.8.7 | SPAR72_RS12060 | -
DPRr: 2 dehydropantoate 2 reductase | 2-Dehydropantoate + H+ + NADPH <=> NADP+ + (R)-Pantoate | cytosol | 1.1.1.169 | SPAR72_RS06440 | -
PNTK: Pantothenate Kinase | ATP + (R)-Pantothenate => D-4-Phosphopantothenate + ADP + H+ | cytosol | 2.7.1.33 | 760813.3.913_7.peg | -
PPNCL3: Phosphopantothenate-Cysteine Ligase | D-4-Phosphopantothenate + ATP + L-cysteine => N-((R)-4-Phosphopantothenoyl)-L-cysteine + AMP + H+ + Diphosphate | cytosol | 6.3.2.-, 6.3.2.5 | SPAR72_RS09905 | -
PPCDC: Phosphopantothenoylcysteine Decarboxylase | N-((R)-4-Phosphopantothenoyl)-L-cysteine + H+ => CO2 + Pantetheine 4-phosphate | cytosol | 4.1.1.36 | 760813.3.1295.peg or 760813.3.1296.peg | -
PTPAT: Phosphopantetheine Adenylyltransferase (Ec 2.7.7.3) | ATP + H+ + Pantetheine 4-phosphate => Dephospho-CoA + Diphosphate | cytosol | - | 760813.3.2032_15.peg | -
DPCOAK: Dephospho Coenzyme A Kinase | ATP + Dephospho-CoA => ADP + CoA + H+ | cytosol | 2.7.1.24 | 760813.3.1056_12.peg | -
r0578: ATP:Pantothenate 4-Phosphotransferase | ATP + pantetheine <=> ADP + H+ + Pantetheine 4-phosphate | cytosol | 2.7.1.33 | 760813.3.913_7.peg | -
r0671: (R)-4-Phosphopantothenate:L-Cysteine Ligase Ec:6.3.2.5 | D-4-Phosphopantothenate + CTP + L-cysteine => N-((R)-4-Phosphopantothenoyl)-L-cysteine + CMP + H+ + Diphosphate | cytosol | 6.3.2.5 | 760813.3.1294.peg | -

Genes: SPAR72_RS12060, 760813.3.1056_12.peg, SPAR72_RS06440, 760813.3.913_7.peg, 760813.3.1295.peg, 760813.3.1296.peg, SPAR72_RS09905, 760813.3.2032_15.peg, 760813.3.1294.peg